Glycolysis / Gluconeogenesis in an organism or community that the file does not name
Subsystem of M_xanthus_model_V3_hdca_ttdca (BondonMickael/M_xanthus-E_coli-Predation), a genome-scale metabolic model of an organism or community that the file does not name. It holds 21 reactions and 40 genes.
The model file names no subsystems; reactions are grouped by the subsystem or pathway that their identifiers have in BiGG, VMH, KEGG or MetaCyc, so a group may be only a fragment of its pathway.

1. 2-(alpha-Hydroxyethyl)thiamine diphosphate:lipoamide, EC 1.2.4.1
   2-Hydroxyethyl-ThPP + Lipoamide ⇌ S-Acetyldihydrolipoamide + TPP  (cytosol)
   Genes: MXAN_2666 and MXAN_2667
   KEGG R03270; MetaNetX MNXR102429, MNXR108063

2. acetyl-CoA:enzyme N6-(dihydrolipoyl)lysine S-acetyltransferase, EC 2.3.1.12
   S-Acetyldihydrolipoamide + CoA → Acetyl-CoA + Dihydrolipoamide  (cytosol)
   Genes: MXAN_1924 and MXAN_2668
   KEGG R02569; MetaNetX MNXR107584, MNXR102430

3. Acetate:CoA ligase (ADP-forming), EC 6.2.1.13
   Acetyl-CoA + ADP + Phosphate → Acetate + ATP + CoA  (cytosol)
   Genes: MXAN_4576
   Rhea 15084; KEGG R00229; MetaNetX MNXR106436

4. Acetate:CoA ligase (AMP-forming), EC 6.2.1.1
   Acetate + ATP + CoA → Acetyl-CoA + AMP + PPi  (cytosol)
   Genes: MXAN_5856 and MXAN_0949 and MXAN_2570
   Rhea 23179; KEGG R00235; MetaNetX MNXR95413

5. pyruvate:thiamin diphosphate acetaldehydetransferase (decarboxylating) [c], EC 2.2.1.6, 1.2.4.1, 4.1.1.1
   2-Hydroxyethyl-ThPP + CO2 ⇌ H+ + Pyruvate + TPP  (cytosol)
   Genes: MXAN_2666 and MXAN_2667
   KEGG R00014; MetaNetX MNXR102428

6. D-Glyceraldehyde-3-phosphate:NAD+ oxidoreductase(phosphorylating), EC 1.2.1.12, 1.2.1.59
   Glyceraldehyde3-phosphate + NAD + Phosphate ⇌ 1,3-Bisphospho-D-glycerate + H+ + NADH  (cytosol)
   Genes: MXAN_2815
   Rhea 10303; KEGG R01061; MetaNetX MNXR100040

7. ATP:3-phospho-D-glycerate 1-phosphotransferase, EC 2.7.2.3
   3-Phosphoglycerate + ATP ⇌ 1,3-Bisphospho-D-glycerate + ADP  (cytosol)
   Genes: MXAN_2816
   Rhea 14804; KEGG R01512; MetaNetX MNXR102538, MNXR141087

8. 3-Phospho-D-glyceroyl phosphate phosphohydrolase, EC 3.6.1.7
   1,3-Bisphospho-D-glycerate + H2O → 3-Phosphoglycerate + H+ + Phosphate  (cytosol)
   Genes: MXAN_5638
   KEGG R01515; MetaNetX MNXR141892, MNXR95410

9. 2-Phospho-D-glycerate 2,3-phosphomutase, EC 5.4.2.1, 5.4.2.11, 5.4.2.12
   2-Phospho-D-glycerate ⇌ 3-Phosphoglycerate  (cytosol)
   Genes: MXAN_5529 or MXAN_5529 or MXAN_1236
   Rhea 15904; KEGG R01518; MetaNetX MNXR133115, MNXR102547

10. GTP:oxaloacetate carboxy-lyase (adding GTP;phosphoenolpyruvate-forming) [c], EC 4.1.1.32
   GTP + Oxaloacetate ⇌ CO2 + GDP + Phosphoenolpyruvate  (cytosol)
   Genes: MXAN_1264
   Rhea 10391; KEGG R00431; MetaNetX MNXR102487

11. ATP:pyruvate 2-O-phosphotransferase [c], EC 2.7.1.40
   ADP + H+ + Phosphoenolpyruvate → ATP + Pyruvate  (cytosol)
   Genes: MXAN_3514 and MXAN_6299
   Rhea 18160; KEGG R00200; MetaNetX MNXR103371

12. 2-phospho-D-glycerate hydro-lyase (phosphoenolpyruvate-forming) [c], EC 4.2.1.11
   2-Phospho-D-glycerate ⇌ H2O + Phosphoenolpyruvate  (cytosol)
   Genes: MXAN_4451
   Rhea 10167; KEGG R00658; MetaNetX MNXR97932

13. D-glyceraldehyde-3-phosphate aldose-ketose-isomerase [c], EC 5.3.1.1
   Glyceraldehyde3-phosphate ⇌ Glycerone-phosphate  (cytosol)
   Genes: MXAN_2817
   Rhea 18588; KEGG R01015; MetaNetX MNXR104918

14. glycogen synthase (ADPGlc), EC 2.4.1.21
   ADPglucose + glycogen(n-1) ⇌ ADP + Glycogen + H+  (cytosol)
   Genes: MXAN_1296
   MetaNetX MNXR135832

15. Ethanol:NAD+ oxidoreductase, EC 1.1.1.1, 1.1.1.71
   Ethanol + NAD ⇌ Acetaldehyde + H+ + NADH  (cytosol)
   Genes: MXAN_0456 and MXAN_7323 and MXAN_5629 and MXAN_2314 and MXAN_6791 and MXAN_2282 and MXAN_4266 and MXAN_2881
   Rhea 25293; KEGG R00754; MetaNetX MNXR95725

16. Acetaldehyde:NAD+ oxidoreductase, EC 1.2.1.3, 1.2.1.5
   Acetaldehyde + H2O + NAD → Acetate + 2 H+ + NADH  (cytosol)
   Genes: MXAN_0625 and MXAN_6986 and MXAN_2841 and MXAN_7391 and MXAN_5040 and MXAN_0626 and MXAN_2844
   Rhea 25295, 25297; KEGG R00710; MetaNetX MNXR95749

17. alpha-D-Glucose 1-phosphate 1,6-phosphomutase, EC 5.4.2.2, 5.4.2.5
   Glucose-1-phosphate ⇌ D-glucose-6-phosphate  (cytosol)
   Genes: MXAN_6499 and MXAN_4888
   Rhea 23539; KEGG R00959, R08639; MetaNetX MNXR102548, MNXR102528

18. D-glucose-6-phosphate aldose-ketose-isomerase [c], EC 5.3.1.9
   D-glucose-6-phosphate ⇌ D-fructose-6-phosphate  (cytosol)
   Genes: MXAN_6908
   KEGG R00771; MetaNetX MNXR138699

19. D-glucose 1-epimerase [c], EC 5.1.3.3
   D-Glucose ⇌ beta-D-Glucose  (cytosol)
   Genes: MXAN_5892
   KEGG R01602; MetaNetX MNXR134274, MNXR107082

20. ATP:alpha-D-glucose 6-phosphotransferase, EC 2.7.1.2, 2.7.1.1
   alpha-D-Glucose + ATP ⇌ ADP + alpha-D-Glucose 6-phosphate + H+  (cytosol)
   Genes: MXAN_6497 and MXAN_1039
   KEGG R01786; MetaNetX MNXR100284

21. phosphoglucose mutase [c], EC 5.4.2.2
   Glucose-1-phosphate ⇌ alpha-D-Glucose 6-phosphate  (cytosol)
   Genes: MXAN_6499 and MXAN_4888
   KEGG R00959

Genes: MXAN_2666, MXAN_2667, MXAN_4576, MXAN_3514, MXAN_6299, MXAN_2815, MXAN_0625, MXAN_6986, MXAN_2841, MXAN_7391, MXAN_5040, MXAN_0626, MXAN_2844, MXAN_1264, MXAN_2817, MXAN_1296, MXAN_1924, MXAN_2668, MXAN_2816, MXAN_5529, MXAN_1236, MXAN_5638, MXAN_0456, MXAN_7323, MXAN_5629, MXAN_2314, MXAN_6791, MXAN_2282, MXAN_4266, MXAN_2881, MXAN_4451, MXAN_5856, MXAN_0949, MXAN_2570, MXAN_6499, MXAN_4888, MXAN_6908, MXAN_5892, MXAN_6497, MXAN_1039